A KEGG organism pathway
Organism: Campylobacter coli 15-537360 (Prokaryotes > Bacteria > Campylobacterota > Campylobacter)
The steps and any description are KEGG's general ones. This genome's genes are matched to them by orthology.

## Reactions
Hydrogen selenide => Selenophosphoric acid. ATP + Hydrogen selenide + H2O <=> AMP + Selenophosphoric acid + Orthophosphate (R03595, EC 2.7.9.3). Catalysed by selenide, water dikinase: selD (N149_1452).
L-Seryl-tRNA(Sec) + Selenophosphoric acid => L-Selenocysteinyl-tRNA(Sec). L-Seryl-tRNA(Sec) + Selenophosphoric acid <=> L-Selenocysteinyl-tRNA(Sec) + Orthophosphate (R08219, EC 2.9.1.1). Catalysed by L-seryl-tRNA(Ser) seleniumtransferase: N149_1344.
Selenate => Adenylyl selenate. ATP + Selenate <=> Diphosphate + Adenylyl selenate (R04929, EC 2.7.7.4). Catalysed by sulfate adenylyltransferase: N149_0151.
L-Selenocystathionine => Selenohomocysteine. L-Selenocystathionine + H2O <=> Selenohomocysteine + Ammonia + Pyruvate (R04941, EC 4.4.1.13). Catalysed by cysteine-S-conjugate beta-lyase: N149_1355.
Selenohomocysteine => L-Selenomethionine. Selenohomocysteine + 5-Methyltetrahydropteroyltri-L-glutamate <=> L-Selenomethionine + Tetrahydropteroyltri-L-glutamate (R09365, EC 2.1.1.14). Catalysed by 5-methyltetrahydropteroyltriglutamate--homocysteine methyltransferase: metE (N149_1141).
L-Selenomethionine => Selenomethionyl-tRNA(Met). ATP + L-Selenomethionine + tRNA(Met) <=> AMP + Diphosphate + Selenomethionyl-tRNA(Met) (R04773, EC 6.1.1.10). Catalysed by methionyl-tRNA synthetase: metG (N149_0778).
Selenite => Hydrogen selenide. Hydrogen selenide + 3 NADP+ + 3 H2O <=> Selenite + 3 NADPH + 5 H+ (R03596, EC 1.8.1.9). Catalysed by thioredoxin reductase (NADPH): N149_0543, trxB (N149_1563).
Methylselenic acid => Methaneselenol. 2 NADPH + 2 H+ + Methylselenic acid <=> 2 NADP+ + 2 H2O + Methaneselenol (R09372, EC 1.8.1.9). Catalysed by thioredoxin reductase (NADPH): N149_0543, trxB.

This pathway is Selenocompound metabolism - Campylobacter coli 15-537360.
KEGG pathway ccq00450
Class: Metabolism > Metabolism of other amino acids
